Exchange/demand reaction in Streptococcus uberis 0140J
Subsystem of AGORA 1.03 Streptococcus uberis 0140J, a genome-scale metabolic model of Streptococcus uberis 0140J. It holds 162 reactions and 111 genes.

- ATP + H2O -> ADP + H+ + phosphate in the cytosol. Demand for ATP, Cytosolic, no gene assigned.
- -> DNA replication in the cytosol. DNA replication, encoded by g.405.peg.1405 and g.405.peg.1436 and g.405.peg.305 and g.405.peg.1082 and g.405.peg.1518 and g.405.peg.1785 and unknown gene and g.405.peg.1544 and g.405.peg.1536 and g.405.peg.34 and g.405.peg.1028 and g.405.peg.573 and g.405.peg.385 and g.405.peg.1727 and g.405.peg.1664 and g.405.peg.1316 and g.405.peg.212 and g.405.peg.1182 and unknown gene and g.405.peg.1786 and g.405.peg.803 and g.405.peg.1740 and g.405.peg.1702.
- -> Protein biosynthesis in the cytosol. Protein biosynthesis, encoded by unknown gene and g.405.peg.1681 and g.405.peg.240 and g.405.peg.1331 and g.405.peg.1369 and g.405.peg.790 and g.405.peg.865 and (g.405.peg.768 or g.405.peg.1765 or g.405.peg.538) and g.405.peg.1172 and g.405.peg.954 and g.405.peg.1151 and g.405.peg.1324 and g.405.peg.1282 and g.405.peg.1631 and g.405.peg.617 and g.405.peg.653 and g.405.peg.1048 and g.405.peg.1431 and g.405.peg.1354 and g.405.peg.309 and g.405.peg.1632 and g.405.peg.135 and g.405.peg.55 and g.405.peg.1620 and g.405.peg.1081 and g.405.peg.444 and g.405.peg.869 and g.405.peg.1775 and g.405.peg.1414 and g.405.peg.1655 and g.405.peg.1123 and g.405.peg.1693 and g.405.peg.1781 and g.405.peg.1157 and g.405.peg.323 and g.405.peg.1501 and g.405.peg.1102 and g.405.peg.264 and g.405.peg.368 and g.405.peg.608 and g.405.peg.976 and g.405.peg.1683 and g.405.peg.1453 and g.405.peg.1184 and (g.405.peg.1305 or g.405.peg.899) and g.405.peg.1198 and g.405.peg.1199 and g.405.peg.700 and g.405.peg.618 and g.405.peg.1464 and g.405.peg.565 and g.405.peg.461 and g.405.peg.1034 and g.405.peg.176 and g.405.peg.915 and g.405.peg.148 and g.405.peg.344 and g.405.peg.1441 and g.405.peg.1149 and g.405.peg.692 and g.405.peg.1789 and g.405.peg.1195 and g.405.peg.1050 and g.405.peg.475 and g.405.peg.1221 and g.405.peg.1483 and g.405.peg.784 and g.405.peg.1337 and g.405.peg.1555 and g.405.peg.920 and g.405.peg.1761 and g.405.peg.1580 and g.405.peg.397 and g.405.peg.1345 and g.405.peg.1586 and g.405.peg.1583 and g.405.peg.1463.
- -> RNA transcription in the cytosol. RNA transcription, encoded by g.405.peg.1372 and g.405.peg.1055 and g.405.peg.1595 and g.405.peg.1701 and g.405.peg.1091 and g.405.peg.535 and g.405.peg.1270 and g.405.peg.795 and g.405.peg.871 and unknown genes and g.405.peg.1376 and g.405.peg.263.
Boundary reactions, cytosol, leaves the system: 2-(Hydroxymethyl)phenol; 2-Oxobutanoate; 5-Methylthio-D-ribose; Hydroquinone; 5-Deoxyadenosine; L-homocysteine.
Boundary reactions, cytosol, both ways: 4,5-dihydroxy-2,3-pentanedione; Produced biomass; Peptidoglycan polymer (n-1 subunits).
Boundary reactions, extracellular space, both ways: 2-Dehydro-3-deoxy-D-gluconate; 2-Demethylmenaquinone 8; 2-Oxobutanoate; L-dopa; 3-methyl-2-oxopentanoate; 4-hydroxybenzoate; 5-hydroxy-L-tryptophan; acetate; acetaldehyde; N-acetyl-D-glucosamine; (R)-Acetoin; Adenine; L-alanine; L-alanyl-L-aspartate; L-alanyl-L-glutamine; L-alanyl-L-glutamate; L-alanylglycine; L-alanyl-L-histidine; L-alanyl-L-leucine; L-alanyl-L-threonine; L-arabinose; Arbutin; L-argininium(1+); Arsenobetaine; L-asparagine; L-aspartate(1-); (R)-3-hydroxybutyrate; Biotin; butyrate; calcium(2+); Cadmium; cellobiose; L-cysteinylglycine; Choline; N,N-diacetylchitobiose; Chloride; carbon dioxide; Co2+; cytosine; crotonobetaine; Cu2+; L-cysteine; Cytidine; 2-deoxyadenosine; Deoxycytidine; Deoxyguanosine; Diacetyl; dopaminium(1+); 2-deoxy-D-ribose; ethanol; Fe2+; Fe3+; Folate; Formate; D-Fructose; D-Galactose; galactitol; D-Glucosamine; gamma-butyrobetaine; glycolaldehyde; D-glucose; L-glutamine; L-glutamate(1-); Glycine; Glycyl-L-asparagine; Glycyl-L-aspartate; glycine betaine; Glycerol; Gly-Cys; Glycyl-L-glutamine; Glycyl-L-glutamate; Glycylleucine; Glycyl-L-methionine; Glycylphenylalanine; Glycylproline; Glycyl-L-tyrosine; Guanine; proton; Water; Hg2+; L-histidine; histamium; L-isoleucine; Inosine; Chicory inulin, 30 monosaccharide units (29 fru, 1 glc) on average; potassium; (S)-lactate; Lactose; L-leucine; L-lysinium(1+); Maltose; Maltohexaose; maltotriose; D-Mannose; D-Methionine; L-methionine; L-methionyl-L-alanine; L-methionine-R-sulfoxide; L-Methionine Sulfoxide; magnesium; Mn2+; D-Mannitol; Menaquinone 8; Sodium; Nicotinate; Ammonium; NMN; Nitrite; Nitrate; O2; octadecanoate (n-C18:0); Ornithine; Lead; L-phenylalanine; Protoheme; hydrogenphosphate; (R)-Pantothenate; propionate; L-proline; Putrescine; Pyridoxamine; Pyridoxal; Pyridoxine; Ubiquinone-8; D-ribose; Riboflavin; Salicin; D-glucitol; L-serine; Siroheme; sulfate; Spermidine; serotonin(1+); Succinate; Sucrose; Thiamin; L-threonine; Thymidine; trimethylamine; Trehalose; L-tryptophan; tryptaminium; tyraminium; L-tyrosine; uracil; Uridine; L-valine; Xanthine; Zinc.